Nicotinate and nicotinamide metabolism in Lactobacillus delbrueckii subsp. bulgaricus
Subsystem of Lactobacillus delbrueckii subsp. bulgaricus CNCM I-1632 (Tjmoutinho/Lactobacillus), a genome-scale metabolic model of Lactobacillus delbrueckii subsp. bulgaricus. It holds 10 reactions and 8 genes.
The model file names no subsystems; reactions are grouped by the subsystem or pathway that their identifiers have in BiGG, VMH, KEGG or MetaCyc, so a group may be only a fragment of its pathway.

1. Nicotinamide amidohydrolase (rxn00938_c), EC 3.5.1.19, 3.5.1.4
   H2O + Nicotinamide -> NH3 + Niacin  (cytosol)
   Genes: 1042399_._3_._peg_._1214

2. Nicotinate D-ribonucleotide:diphosphate phosphoribosyltransferase (rxn01265_c), EC 2.4.2.11
   PPi + Nicotinate ribonucleotide <-> PRPP + Niacin  (cytosol)
   Genes: 1042399_._3_._peg_._645

3. Nicotinate-nucleotide:pyrophosphate phosphoribosyltransferase (carboxylating) (rxn02402_c), EC 2.4.2.19
   H+ + PRPP + Quinolinate -> CO2 + PPi + Nicotinate ribonucleotide  (cytosol)
   Genes: 1042399_._3_._peg_._670

4. Nicotinate D-ribonucleotide phosphohydrolase (rxn02400_c), EC 3.1.3.5
   H2O + Nicotinate ribonucleotide -> Phosphate + Nicotinate D-ribonucleoside  (cytosol)
   Genes: 1042399_._3_._peg_._212

5. ATP:nicotinamide-nucleotide adenylyltransferase (rxn02155_c), EC 2.7.7.1, 2.7.7.18
   ATP + Nicotinate ribonucleotide <-> PPi + Deamido-NAD  (cytosol)
   Genes: 1042399_._3_._peg_._40 or 1042399_._3_._peg_._40

6. deamido-NAD+:ammonia ligase (AMP-forming) (rxn00138_c), EC 6.3.1.5, 6.3.5.1
   ATP + NH3 + Deamido-NAD -> NAD + PPi + AMP + 2 H+  (cytosol)
   Genes: 1042399_._3_._peg_._1335

7. ATP:NAD+ 2'-phosphotransferase (rxn00077_c), EC 2.7.1.23
   ATP + NAD <-> NADP + ADP + H+  (cytosol)
   Genes: 1042399_._3_._peg_._393

8. Nicotinamide ribonucleotide phosphohydrolase (rxn01670_c), EC 3.1.3.5
   H2O + Nicotinamide ribonucleotide -> Phosphate + N-Ribosylnicotinamide  (cytosol)
   Genes: 1042399_._3_._peg_._212

9. ATP:N-ribosylnicotinamide 5'-phosphotransferase (rxn01671_c), EC 2.7.1.22
   ATP + N-Ribosylnicotinamide <-> ADP + H+ + Nicotinamide ribonucleotide  (cytosol)
   Genes: 1042399_._3_._peg_._253

10. ATP:nicotinamide-nucleotide adenylyltransferase (rxn00105_c), EC 2.7.7.1, 2.7.7.18
   ATP + Nicotinamide ribonucleotide <-> NAD + PPi  (cytosol)
   Genes: 1042399_._3_._peg_._40

Genes: 1042399_._3_._peg_._212, 1042399_._3_._peg_._670, 1042399_._3_._peg_._1214, 1042399_._3_._peg_._40, 1042399_._3_._peg_._645, 1042399_._3_._peg_._253, 1042399_._3_._peg_._393, 1042399_._3_._peg_._1335